Purine synthesis in Staphylococcus aureus M0144
Subsystem of AGORA2 Staphylococcus aureus M0144, a genome-scale metabolic model of Staphylococcus aureus M0144, version 2.01. It holds 11 reactions and 12 genes.

reaction | equation | compartment | EC | gene rule | PMID
adenylsuccinate lyase | N6-(1,2-Dicarboxyethyl)-AMP <=> AMP + Fumarate | cytosol | 4.3.2.2 | UG5_RS17605 | -
adenylosuccinate lyase | (S)-2-[5-Amino-1-(5-phospho-D-ribosyl)imidazole-4-carboxamido]succinate <=> 5-Amino-1-(5-Phospho-D-ribosyl)imidazole-4-carboxamide + Fumarate | cytosol | 4.3.2.2 | UG5_RS17605 | -
Phosphoribosylaminoimidazolecarboxamide Formyltransferase | 10-Formyltetrahydrofolate + 5-Amino-1-(5-Phospho-D-ribosyl)imidazole-4-carboxamide <=> 5-Formamido-1-(5-phospho-D-ribosyl)imidazole-4-carboxamide + 5,6,7,8-Tetrahydrofolate | cytosol | 2.1.2.3 | 1158511.3.1776_12.peg | -
IMP Cyclohydrolase | H2O + IMP <=> 5-Formamido-1-(5-phospho-D-ribosyl)imidazole-4-carboxamide | cytosol | 2.1.2.3, 3.5.4.10 | 1158511.3.1776_12.peg | -
Glutamine Phosphoribosyldiphosphate Amidotransferase | L-glutamine + H2O + 5-Phospho-alpha-D-ribose 1-diphosphate => L-glutamate + Diphosphate + 5-Phospho-beta-D-ribosylamine | cytosol | 2.4.2.14 | 1158511.3.1773.peg | -
phosphoribosylglycinamide synthetase | ATP + Glycine + 5-Phospho-beta-D-ribosylamine => ADP + N1-(5-Phospho-D-ribosyl)glycinamide + H+ + phosphate | cytosol | 6.3.4.13 | 1158511.3.1777.peg | -
phosphoribosylglycinamide formyltransferase, irreversible | 10-Formyltetrahydrofolate + N1-(5-Phospho-D-ribosyl)glycinamide => N2-Formyl-N1-(5-phospho-D-ribosyl)glycinamide + H+ + 5,6,7,8-Tetrahydrofolate | cytosol | 2.1.2.2 | 1158511.3.1775_3.peg | -
Phosphoribosylformylglycinamidine Synthase | ATP + N2-Formyl-N1-(5-phospho-D-ribosyl)glycinamide + L-glutamine + H2O => ADP + 2-(Formamido)-N1-(5-phospho-D-ribosyl)acetamidine + L-glutamate + H+ + phosphate | cytosol | 6.3.5.3 | 1158511.3.1770_7.peg or 1158511.3.1771_6.peg or 1158511.3.1772_5.peg | -
phosphoribosylaminoimidazole synthase | ATP + 2-(Formamido)-N1-(5-phospho-D-ribosyl)acetamidine => ADP + 5-amino-1-(5-phospho-D-ribosyl)imidazole + 2 H+ + phosphate | cytosol | 6.3.3.1 | 1158511.3.1774_8.peg | -
Phosphoribosylaminoimidazole carboxylase | 5-amino-1-(5-phospho-D-ribosyl)imidazole + ATP + Bicarbonate => 5-amino-1-(5-phospho-D-ribosyl)imidazole-4-carboxylate + ADP + H+ + phosphate | cytosol | 4.1.1.21 | 1158511.3.1767_22.peg or 1158511.3.1768_15.peg | -
phosphoribosylaminoimidazolesuccinocarboxamide synthase | 5-amino-1-(5-phospho-D-ribosyl)imidazole-4-carboxylate + L-aspartate + ATP => (S)-2-[5-Amino-1-(5-phospho-D-ribosyl)imidazole-4-carboxamido]succinate + ADP + H+ + phosphate | cytosol | 6.3.2.6 | 1158511.3.1769_10.peg | -

Genes: UG5_RS17605, 1158511.3.1776_12.peg, 1158511.3.1767_22.peg, 1158511.3.1768_15.peg, 1158511.3.1775_3.peg, 1158511.3.1773.peg, 1158511.3.1777.peg, 1158511.3.1774_8.peg, 1158511.3.1769_10.peg, 1158511.3.1770_7.peg, 1158511.3.1771_6.peg, 1158511.3.1772_5.peg